One subsystem of P2_A11 (Mvgnu/glyclact), a genome-scale metabolic model of an organism or community that the file does not name: 22 reactions and 18 genes.
The model file names no subsystems; reactions are grouped by the subsystem or pathway that their identifiers have in BiGG, VMH, KEGG or MetaCyc, so a group may be only a fragment of its pathway.

- 4-Aminobutanoate [periplasm] + ATP [cytosol] + H2O [cytosol] -> 4-Aminobutanoate [cytosol] + ADP [cytosol] + H+ [cytosol] + Phosphate [cytosol]. GABA transport via ABC system  periplasm, encoded by BBACCPMK_01025.
- L-alanine-L-glutamate [periplasm] + ATP [cytosol] + H2O [cytosol] -> L-alanine-L-glutamate [cytosol] + ADP [cytosol] + H+ [cytosol] + Phosphate [cytosol]. L Alaninylglutamate  LalaLglu  transport via ABC system  periplasm, encoded by (BBACCPMK_02575 and BBACCPMK_02830 and BBACCPMK_02843 and BBACCPMK_02845) or (BBACCPMK_00624 and BBACCPMK_02575 and BBACCPMK_02830 and BBACCPMK_02843 and BBACCPMK_02845).
- L alaninylhistidine [periplasm] + ATP [cytosol] + H2O [cytosol] -> ADP [cytosol] + L alaninylhistidine [cytosol] + H+ [cytosol] + Phosphate [cytosol]. L Alaninylhistidine  Ala His  transport via ABC system  periplasm, encoded by (BBACCPMK_02575 and BBACCPMK_02830 and BBACCPMK_02843 and BBACCPMK_02845) or (BBACCPMK_00624 and BBACCPMK_02575 and BBACCPMK_02830 and BBACCPMK_02843 and BBACCPMK_02845).
- L alaninylleucine [periplasm] + ATP [cytosol] + H2O [cytosol] -> ADP [cytosol] + L alaninylleucine [cytosol] + H+ [cytosol] + Phosphate [cytosol]. L Alaninylleucine  Ala Leu  transport via ABC system  periplasm, encoded by (BBACCPMK_02575 and BBACCPMK_02830 and BBACCPMK_02843 and BBACCPMK_02845) or (BBACCPMK_00624 and BBACCPMK_02575 and BBACCPMK_02830 and BBACCPMK_02843 and BBACCPMK_02845).
- L alaninylthreonine [periplasm] + ATP [cytosol] + H2O [cytosol] -> ADP [cytosol] + L alaninylthreonine [cytosol] + H+ [cytosol] + Phosphate [cytosol]. L Alaninylthreonine  Ala thr  transport via ABC system  periplasm, encoded by (BBACCPMK_02575 and BBACCPMK_02830 and BBACCPMK_02843 and BBACCPMK_02845) or (BBACCPMK_00624 and BBACCPMK_02575 and BBACCPMK_02830 and BBACCPMK_02843 and BBACCPMK_02845).
- L alaninyltryptophan [periplasm] + ATP [cytosol] + H2O [cytosol] -> ADP [cytosol] + L alaninyltryptophan [cytosol] + H+ [cytosol] + Phosphate [cytosol]. L Alaninyltryptophan  Ala Trp  transport via ABC system  periplasm, encoded by (BBACCPMK_02575 and BBACCPMK_02830 and BBACCPMK_02843 and BBACCPMK_02845) or (BBACCPMK_00624 and BBACCPMK_02575 and BBACCPMK_02830 and BBACCPMK_02843 and BBACCPMK_02845).
- ATP [cytosol] + L-Carnosine [periplasm] + H2O [cytosol] -> ADP [cytosol] + L-Carnosine [cytosol] + H+ [cytosol] + Phosphate [cytosol]. Carnosine transport via ABC system  periplasm, encoded by (BBACCPMK_02575 and BBACCPMK_02830 and BBACCPMK_02843 and BBACCPMK_02845) or (BBACCPMK_00624 and BBACCPMK_02575 and BBACCPMK_02830 and BBACCPMK_02843 and BBACCPMK_02845).
- ATP [cytosol] + H2O [cytosol] + D-Lysine [periplasm] -> ADP [cytosol] + H+ [cytosol] + D-Lysine [cytosol] + Phosphate [cytosol]. D lysine transport via ABC system  periplasm, encoded by BBACCPMK_01430 or BBACCPMK_02494 or (BBACCPMK_01429 and BBACCPMK_01430).
- ATP [cytosol] + H2O [cytosol] + D-Ornithine [periplasm] -> ADP [cytosol] + H+ [cytosol] + D-Ornithine [cytosol] + Phosphate [cytosol]. D Ornithine transport via ABC system  periplasm, encoded by BBACCPMK_01430.
- ATP [cytosol] + L glycinylglutamine [periplasm] + H2O [cytosol] -> ADP [cytosol] + L glycinylglutamine [cytosol] + H+ [cytosol] + Phosphate [cytosol]. L Glycinylglutamine  Gly Gln  transport via ABC system  periplasm, encoded by (BBACCPMK_02575 and BBACCPMK_02830 and BBACCPMK_02843 and BBACCPMK_02845) or (BBACCPMK_00624 and BBACCPMK_02575 and BBACCPMK_02830 and BBACCPMK_02843 and BBACCPMK_02845).
- ATP [cytosol] + L glycinylglutamate [periplasm] + H2O [cytosol] -> ADP [cytosol] + L glycinylglutamate [cytosol] + H+ [cytosol] + Phosphate [cytosol]. L Glycinylglutamate  Gly Glu  transport via ABC system  periplasm, encoded by (BBACCPMK_02575 and BBACCPMK_02830 and BBACCPMK_02843 and BBACCPMK_02845) or (BBACCPMK_00624 and BBACCPMK_02575 and BBACCPMK_02830 and BBACCPMK_02843 and BBACCPMK_02845).
- ATP [cytosol] + Glycylglycine [periplasm] + H2O [cytosol] -> ADP [cytosol] + Glycylglycine [cytosol] + H+ [cytosol] + Phosphate [cytosol]. L Glycinilglycine  Gly Gly  transport via ABC system  periplasm, encoded by (BBACCPMK_02575 and BBACCPMK_02830 and BBACCPMK_02843 and BBACCPMK_02845) or (BBACCPMK_00624 and BBACCPMK_02575 and BBACCPMK_02830 and BBACCPMK_02843 and BBACCPMK_02845).
- ATP [cytosol] + L Glycinylmethionine [periplasm] + H2O [cytosol] -> ADP [cytosol] + L Glycinylmethionine [cytosol] + H+ [cytosol] + Phosphate [cytosol]. L Glycinylmethionine  Gly Met  transport via ABC system  periplasm, encoded by (BBACCPMK_02575 and BBACCPMK_02830 and BBACCPMK_02843 and BBACCPMK_02845) or (BBACCPMK_00624 and BBACCPMK_02575 and BBACCPMK_02830 and BBACCPMK_02843 and BBACCPMK_02845).
- ATP [cytosol] + Glycylphenylalanine [periplasm] + H2O [cytosol] -> ADP [cytosol] + Glycylphenylalanine [cytosol] + H+ [cytosol] + Phosphate [cytosol]. L Glycinilphenylalanin  Gly Phe  transport via ABC system  periplasm, encoded by (BBACCPMK_02575 and BBACCPMK_02830 and BBACCPMK_02843 and BBACCPMK_02845) or (BBACCPMK_00624 and BBACCPMK_02575 and BBACCPMK_02830 and BBACCPMK_02843 and BBACCPMK_02845).
- ATP [cytosol] + L glycinylserine [periplasm] + H2O [cytosol] -> ADP [cytosol] + L glycinylserine [cytosol] + H+ [cytosol] + Phosphate [cytosol]. L Glycinylserine  Gly Ser  transport via ABC system  periplasm, encoded by (BBACCPMK_02575 and BBACCPMK_02830 and BBACCPMK_02843 and BBACCPMK_02845) or (BBACCPMK_00624 and BBACCPMK_02575 and BBACCPMK_02830 and BBACCPMK_02843 and BBACCPMK_02845).
- ATP [cytosol] + H2O [cytosol] + L histidinylglycine [periplasm] -> ADP [cytosol] + H+ [cytosol] + L histidinylglycine [cytosol] + Phosphate [cytosol]. L Histidinylglycine  His Gly  transport via ABC system  periplasm, encoded by (BBACCPMK_02575 and BBACCPMK_02830 and BBACCPMK_02843 and BBACCPMK_02845) or (BBACCPMK_00624 and BBACCPMK_02575 and BBACCPMK_02830 and BBACCPMK_02843 and BBACCPMK_02845).
- ATP [cytosol] + H2O [cytosol] + L histidinylhistidine [periplasm] -> ADP [cytosol] + H+ [cytosol] + L histidinylhistidine [cytosol] + Phosphate [cytosol]. L Histidinylhistidine  His His  transport via ABC system  periplasm, encoded by (BBACCPMK_02575 and BBACCPMK_02830 and BBACCPMK_02843 and BBACCPMK_02845) or (BBACCPMK_00624 and BBACCPMK_02575 and BBACCPMK_02830 and BBACCPMK_02843 and BBACCPMK_02845).
- ATP [cytosol] + H2O [cytosol] + Leucylleucine [periplasm] -> ADP [cytosol] + H+ [cytosol] + Leucylleucine [cytosol] + Phosphate [cytosol]. L leucylleucine  leuleu  transport via ABC system  periplasm, encoded by (BBACCPMK_02575 and BBACCPMK_02830 and BBACCPMK_02843 and BBACCPMK_02845) or (BBACCPMK_00624 and BBACCPMK_02575 and BBACCPMK_02830 and BBACCPMK_02843 and BBACCPMK_02845).
- ATP [cytosol] + H2O [cytosol] + Phenylacetaldehyde [periplasm] -> ADP [cytosol] + H+ [cytosol] + Phenylacetaldehyde [cytosol] + Phosphate [cytosol]. Phenylacetaldehyde transport via ABC system  periplasm, encoded by BBACCPMK_00620.
- ATP [cytosol] + H2O [cytosol] + Phenethylamine [periplasm] -> ADP [cytosol] + H+ [cytosol] + Phenethylamine [cytosol] + Phosphate [cytosol]. Phenyl ethylamine transport via ABC system  periplasm, encoded by BBACCPMK_00620.
- ATP [cytosol] + H2O [cytosol] + Siroheme [periplasm] -> ADP [cytosol] + H+ [cytosol] + Phosphate [cytosol] + Siroheme [cytosol]. Siroheme transport via ABC system  periplasm to cytosol, encoded by BBACCPMK_03010 and BBACCPMK_03015 and BBACCPMK_03552.
- ATP [cytosol] + H2O [cytosol] + Urea [periplasm] -> ADP [cytosol] + H+ [cytosol] + Phosphate [cytosol] + Urea [cytosol]. Urea transport via ABC system (periplasm), encoded by BBACCPMK_00743 and BBACCPMK_00744 and BBACCPMK_00745 and BBACCPMK_00746 and BBACCPMK_01459.

Genes: BBACCPMK_01025, BBACCPMK_02575, BBACCPMK_02830, BBACCPMK_02843, BBACCPMK_02845, BBACCPMK_00624, BBACCPMK_01430, BBACCPMK_02494, BBACCPMK_01429, BBACCPMK_00620, BBACCPMK_03010, BBACCPMK_03015, BBACCPMK_03552, BBACCPMK_00743, BBACCPMK_00744, BBACCPMK_00745, BBACCPMK_00746, BBACCPMK_01459

Subsystem: Transport, ABC system